Beta oxidation of di-unsaturated fatty acids (n-6) (mitochondrial) in Homo sapiens
Subsystem of model_modified (SysBioChalmers/EnzymeConstrained_humanModels), a genome-scale metabolic model of Homo sapiens. It holds 19 reactions and 15 genes.

reaction | equation | compartment | EC | gene rule | PMID
HMR_3275 | FAD + linoleoyl-CoA => FADH2 + trans,cis,cis-2,9,12-octadecatrienoyl-CoA | mitochondria | 1.3.8.7, 1.3.8.8, 1.3.8.9, 1.3.99.- | ACADVL or ACADM or ACAD9 | 8973539, 10407780, 11356167
HMR_3277 | H2O + trans,cis,cis-2,9,12-octadecatrienoyl-CoA => (3S)-3-hydroxylinoleoyl-CoA | mitochondria | 4.2.1.17 | HADHA and EHHADH and ECHS1 | 9920399, 10407780, 7923814, 9568246
HMR_3278 | (3S)-3-hydroxylinoleoyl-CoA + NAD+ => 3-oxolinoleoyl-CoA + H+ + NADH | mitochondria | 1.1.1.35, 1.1.1.211 | HSD17B10 and HADHA and HADH | 7846063
HMR_3279 | 3-oxolinoleoyl-CoA + CoA => acetyl-CoA + cis,cis-palmito-7,10-dienoyl-CoA | mitochondria | 2.3.1.16, 1.1.1.211 | HADHA and HADHB and ACAA2 | 10407780, 9920399, 7923814, 9568246
HMR_3280 | cis,cis-palmito-7,10-dienoyl-CoA + FAD => FADH2 + trans,cis,cis-2,7,10-hexadecatrienoyl-CoA | mitochondria | 1.3.8.7, 1.3.8.8, 1.3.8.9, 1.3.99.- | ACADVL or ACADM or ACAD9 | 8973539, 10407780, 11356167
HMR_3281 | H2O + trans,cis,cis-2,7,10-hexadecatrienoyl-CoA => (3S)-3-hydroxy-cis,cis-palmito-7,10-dienoyl-CoA | mitochondria | 4.2.1.17 | HADHA and EHHADH and ECHS1 | 9920399, 9568246, 7923814, 10407780, 7775433
HMR_3282 | (3S)-3-hydroxy-cis,cis-palmito-7,10-dienoyl-CoA + NAD+ => 3-oxo-cis,cis-7,10-hexadecadienoyl-CoA + H+ + NADH | mitochondria | 1.1.1.35, 1.1.1.211 | HSD17B10 and HADHA and HADH | 10407780, 7775433
HMR_3283 | 3-oxo-cis,cis-7,10-hexadecadienoyl-CoA + CoA => acetyl-CoA + cis,cis-myristo-5,8-dienoyl-CoA | mitochondria | 2.3.1.16, 1.1.1.211 | HADHA and HADHB and ACAA2 | 10407780, 9568246, 7923814, 9920399, 7775433
HMR_3284 | cis,cis-myristo-5,8-dienoyl-CoA + FAD => FADH2 + trans-2-cis,cis-5,8-tetradecatrienoyl-CoA | mitochondria | 1.3.8.7, 1.3.8.8, 1.3.8.9, 1.3.99.- | ACADVL or ACADM or ACAD9 | 8973539, 10407780, 11356167
HMR_3285 | H2O + trans-2-cis,cis-5,8-tetradecatrienoyl-CoA => 3(S)-hydroxy-(5Z,8Z)-tetradecadienoyl-CoA | mitochondria | 4.2.1.17 | HADHA and EHHADH and ECHS1 | -
HMR_3286 | 3(S)-hydroxy-(5Z,8Z)-tetradecadienoyl-CoA + NAD+ => 3-oxo-cis,cis-5,8-tetradecadienoyl-CoA + H+ + NADH | mitochondria | 1.1.1.35, 1.1.1.211 | HSD17B10 and HADHA and HADH | -
HMR_3287 | 3-oxo-cis,cis-5,8-tetradecadienoyl-CoA + CoA => acetyl-CoA + cis,cis-3,6-dodecadienoyl-CoA | mitochondria | 2.3.1.16, 1.1.1.211 | HADHA and HADHB and ACAA2 | -
HMR_3288 | cis,cis-3,6-dodecadienoyl-CoA + FAD => FADH2 + trans,cis-lauro-2,6-dienoyl-CoA | mitochondria | 5.3.3.8, 5.3.3.- | ECH1 or ECI1 or ECI2 | 10407780
HMR_3290 | H2O + trans,cis-lauro-2,6-dienoyl-CoA => (3S)-3-hydroxydodec-cis-6-enoyl-CoA | mitochondria | 4.2.1.17 | HADHA and EHHADH and ECHS1 | 9920399, 10407780, 7923814, 9568246
HMR_3292 | (3S)-3-hydroxydodec-cis-6-enoyl-CoA + NAD+ => 3-oxolaur-6-cis-enoyl-CoA + H+ + NADH | mitochondria | 1.1.1.35, 1.1.1.211 | HSD17B10 and HADHA and HADH | -
HMR_3293 | 3-oxolaur-6-cis-enoyl-CoA + CoA => 4-cis-decenoyl-CoA + acetyl-CoA | mitochondria | 2.3.1.16, 1.1.1.211 | HADHA and HADHB and ACAA2 | 7923814, 9920399, 10407780, 9568246
HMR_3294 | 4-cis-decenoyl-CoA + FAD => 2-trans-4-cis-decadienoyl-CoA + FADH2 | mitochondria | 1.3.8.7, 1.3.8.8, 1.3.8.9, 1.3.99.- | ACADVL or ACADM or ACAD9 | 8973539, 10407780, 11356167
2, 4-Dienoyl Coenzyme A Reductase (NADPH) | 2-trans-4-cis-decadienoyl-CoA + NAD+ => H+ + NADH + trans-3-decenoyl-CoA | mitochondria | 1.3.1.34 | DECR1 or DECR2 | 7775433, 11356164
HMR_3298 | (2E)-decenoyl-CoA <=> trans-3-decenoyl-CoA | mitochondria | 5.3.3.8 | ECI1 or ECI2 | 11356164, 7775433

Genes: ACADVL, ACADM, ACAD9, HADHA, EHHADH, ECHS1, HSD17B10, HADH, HADHB, ACAA2, ECH1, ECI1, ECI2, DECR1, DECR2